Pathway: Sulfur metabolism - Pseudoalteromonas sp. SD03
KEGG pathway pssd00920
Organism: Pseudoalteromonas sp. SD03 (Prokaryotes > Bacteria > other Gammaproteobacteria > Pseudoalteromonas)
The steps and any description are KEGG's general ones. This genome's genes are matched to them by orthology.
Only part of this genome's gene assignments is listed here.
Class: Metabolism > Energy metabolism

Reactions:
  Sulfate <=> Adenylyl sulfate. ATP + Sulfate <=> Diphosphate + Adenylyl sulfate (R00529, EC 2.7.7.4). Catalysed by sulfate adenylyltransferase subunit 2: cysD (ABZP26_01120).
